2702.463 (emmamglass/bacterialvaginosis_interactions): Peptidoglycan biosynthesis
Organism: Gardnerella vaginalis
8 reactions and 6 genes.
The model file names no subsystems; reactions are grouped by the subsystem or pathway that their identifiers have in BiGG, VMH, KEGG or MetaCyc, so a group may be only a fragment of its pathway.
Identifiers like slac:SKTS_14590 are KEGG genes, often of other species, which seem to stand in for this genome's matching genes.

1. Udp-N-Acetylmuramoyl-L-Alanyl-D-Glutamyl-L-Lysine:Alanyl-D-Alanine Ligase (Adp-Forming) (rxn03140_c), EC 6.3.2.10
   UDP-N-acetylmuramoyl-L-alanyl-D-glutamyl-L-lysine + ATP + Ala-Ala ⇌ UDP-N-acetylmuramoyl-L-alanyl-D-glutamyl-L-lysyl-D-alanyl-D-alanine + ADP + Phosphate + H+  (cytosol)
   Genes: slac:SKTS_14590 or gvh:HMPREF9231_1087

2. Undecaprenyl-diphosphate phosphohydrolase (rxn03901_c), EC 3.6.1.27
   Bactoprenyl diphosphate + H2O → Phosphate + 2 H+ + Undecaprenylphosphate  (cytosol)
   Genes: lje:BUE77_02575

3. Udpmurac(Oyl-L-Ala-D-Gamma-Glu-L-Lys-D-Ala-D-Ala):Undecaprenyl-Phosphate Phospho-N-Acetylmuramoyl-Pentapeptide-Transferase (rxn03903_c), EC 2.7.8.13
   UDPMurAc(oyl-L-Ala-D-gamma-Glu-L-Lys-D-Ala-D-Ala) + Undecaprenylphosphate ⇌ MurAc(oyl-L-Ala-D-gamma-Glu-L-Lys-D-Ala-D-Ala)-diphospho- undecaprenol + UMP  (cytosol)
   Genes: gvh:HMPREF9231_1086

4. Udp-N-Acetylmuramoyl-L-Alanyl-Gamma-D-Glutamyl-Meso-2,6-Diaminopimeloyl-D-Alanyl-D-Alanine:Undecaprenyl-Phosphate Phospho-N-Acetylmuramoyl-Pentapeptide-Transferase (rxn03904_c), EC 2.7.8.13
   Undecaprenylphosphate + UDP-N-acetylmuramoyl-L-alanyl-D-glutamyl-6-carboxy-L-lysyl-D-alanyl- D-alanine ⇌ UMP + Undecaprenyl-diphospho-N-acetylmuramoyl-L-alanyl-D-glutamyl-meso-2-6-diaminopimeloyl-D-alanyl-D-alanine  (cytosol)
   Genes: gvh:HMPREF9231_1086

5. Udp-N-Acetyl-D-Glucosamine:Undecaprenyl-Diphospho-N-Acetylmuramoyl-L-Alanyl-Gamma-D-Glutamyl-Meso-2,6-Diaminopimeloyl-D-Alanyl-D-Alanine 4-Beta-N-Acetylglucosaminlytransferase (rxn03408_c), EC 2.4.1.227
   Undecaprenyl-diphospho-N-acetylmuramoyl-L-alanyl-D-glutamyl-meso-2-6-diaminopimeloyl-D-alanyl-D-alanine + UDP-N-acetylglucosamine ⇌ Undecaprenyl-diphospho-N-acetylmuramoyl--N-acetylglucosamine-L-ala-D-glu-meso-2-6-diaminopimeloyl-D-ala-D-ala + UDP  (cytosol)
   Genes: gvh:HMPREF9231_1083 or lxy:O159_16300

6. Udp-N-Acetyl-D-Glucosamine:N-Acetyl-Alpha-D-Muramyl(Oyl-L-Ala-Gamma-D-Glu-L-Lys-D-Ala-D-Ala)-Diphosphoundecaprenol 4-Beta-N-Acetylglucosaminlytransferase (rxn03933_c), EC 2.4.1.227
   MurAc(oyl-L-Ala-D-gamma-Glu-L-Lys-D-Ala-D-Ala)-diphospho- undecaprenol + UDP-N-acetylglucosamine ⇌ Undecaprenyl-diphospho-N-acetylmuramoyl-(N-acetylglucosamine)-L-alanyl-gamma-D-glutamyl-L-lysyl-D-alanyl-D-alanine + UDP  (cytosol)
   Genes: gvh:HMPREF9231_1083 or lxy:O159_16300

7. UDP-N-acetylmuramoyl-L-alanyl-D-glutamate:L-lysine ligase (rxn02010_c), EC 6.3.2.7
   L-Lysine + ATP + UDP-N-acetylmuramoyl-L-alanyl-D-glutamate → UDP-N-acetylmuramoyl-L-alanyl-gamma-D-glutamyl-L-lysine + ADP + Phosphate + H+  (cytosol)

8. UDP-N-acetylmuramoyl-L-alanyl-D-glutamyl-L-lysine:alanyl-D-alanine (rxn03141_c), EC 6.3.2.10
   ATP + Ala-Ala + UDP-N-acetylmuramoyl-L-alanyl-gamma-D-glutamyl-L-lysine → UDPMurAc(oyl-L-Ala-D-gamma-Glu-L-Lys-D-Ala-D-Ala) + ADP + Phosphate + H+  (cytosol)